# Homologous recombination - Lactobacillus acidophilus FSI4
KEGG pathway laf03440
Organism: Lactobacillus acidophilus FSI4 (Prokaryotes > Bacteria > Bacilli > Lactobacillus)
Derived from the reference map by orthology, which does not show that the pathway is active here.
Class: Genetic Information Processing > Replication and repair

Genes:
  dnaC (SD55_0012): replicative DNA helicase [K02314; EC 5.6.2.3]
  SD55_1196: DNA primase [K02316; EC 2.7.7.101]
  polA (SD55_1520): DNA polymerase I [K02335; EC 2.7.7.7]
  SD55_0971: DNA polymerase III subunit alpha [K02337; EC 2.7.7.7]
  dnaN (SD55_0002): DNA polymerase III subunit beta [K02338; EC 2.7.7.7]
  SD55_0862: DNA polymerase III subunit delta [K02340; EC 2.7.7.7]
  SD55_0380: DNA polymerase III subunit delta' [K02341; EC 2.7.7.7]
  dnaX (SD55_0373): DNA polymerase III subunit gamma/tau [K02343; EC 2.7.7.7]
  ssbA (SD55_0008): single-strand DNA-binding protein [K03111]
  dnaB (SD55_1516): replication initiation and membrane attachment protein [K03346]
  ruvA (SD55_0406): holliday junction DNA helicase RuvA [K03550]
  ruvB (SD55_0407): holliday junction DNA helicase RuvB [K03551; EC 5.6.2.4]
  recA (SD55_0689): recombination protein RecA [K03553]
  recX (SD55_0657): regulatory protein [K03565]
  SD55_0848: exodeoxyribonuclease V alpha subunit [K03581; EC 3.1.11.5]
  recO (SD55_1199): DNA repair protein RecO (recombination protein O) [K03584]
  recF (SD55_0004): DNA replication and repair protein RecF [K03629]
  recN (SD55_1316): DNA repair protein RecN (Recombination protein N) [K03631]
  recQ (SD55_1015): ATP-dependent DNA helicase RecQ [K03654; EC 5.6.2.4]
  recG (SD55_1300): ATP-dependent DNA helicase RecG [K03655; EC 5.6.2.4]
  pcrA (SD55_0553): ATP-dependent DNA helicase UvrD/PcrA/SRS2 [K03657; EC 5.6.2.4]
  SD55_1678: ATP-dependent DNA helicase UvrD/PcrA/SRS2 [K03657; EC 5.6.2.4]
  recU (SD55_1163): recombination protein U [K03700]
  dnaE (SD55_1256): DNA polymerase III subunit alpha, Gram-positive type [K03763; EC 2.7.7.7]
  priA (SD55_1312): primosomal protein N' (replication factor Y) (superfamily II helicase) [K04066; EC 5.6.2.4]
  recR (SD55_0376): recombination protein RecR [K06187]
  recJ (SD55_1239): single-stranded-DNA-specific exonuclease [K07462; EC 3.1.-.-]
  dnaI (SD55_1515): primosomal protein DnaI [K11144]
  addA (SD55_1170): ATP-dependent helicase/nuclease subunit A [K16898; EC 5.6.2.4, 3.1.-.-]
  addB (SD55_1171): ATP-dependent helicase/nuclease subunit B [K16899; EC 5.6.2.4, 3.1.-.-]
